Redox Metabolism in an organism or community that the file does not name
Subsystem of SRR9220809.asm1 (Gibbons-Lab/2021_microbiome_course_data), a genome-scale metabolic model of an organism or community that the file does not name. It holds 4 reactions and 5 genes.
The model file names no subsystems; reactions are grouped by the subsystem or pathway that their identifiers have in BiGG, VMH, KEGG or MetaCyc, so a group may be only a fragment of its pathway.

- Formaldehyde + H2O + Nicotinamide adenine dinucleotide => Formate + 2 H+ + Nicotinamide adenine dinucleotide - reduced in the cytosol. Aldehyde dehydrogenase  formaldehyde  NAD (EC 1.2.1.46), encoded by k141_34_150 or k141_35_153.
- Formyl-CoA(4-) + H2O => Coenzyme A + Formate + H+ in the cytosol. Formyl coa hydrolase (EC 3.1.2.10), encoded by k141_34_47.
- Carboxymycobactin T (R=8 carbon, final carbon is carboxyl group) [cytosol] + Iron (Fe3+) [extracellular space] => Iron(III) chelated carboxymycobactin T (R=8 carbon, final carbon is carboxyl group) [cytosol]. CMCBTFL, encoded by k141_21_19 and k141_33_84.
- Iron(III) chelated carboxymycobactin T (R=8 carbon, final carbon is carboxyl group) => Carboxymycobactin T (R=8 carbon, final carbon is carboxyl group) + Iron (Fe3+) + H+ in the cytosol. CMCBTFU, encoded by k141_21_19 and k141_33_84.